One subsystem of Lactobacillus taiwanensis strain 103a (Tjmoutinho/Lactobacillus), a genome-scale metabolic model of Lactobacillus taiwanensis: 8 reactions and 5 genes.
The model file names no subsystems; reactions are grouped by the subsystem or pathway that their identifiers have in BiGG, VMH, KEGG or MetaCyc, so a group may be only a fragment of its pathway.

1. 5,10-methylenetetrahydrofolate:NADP+ oxidoreductase, EC 1.5.1.5
   NADP + 5-10-Methylenetetrahydrofolate <=> NADPH + 5-10-Methenyltetrahydrofolate  (cytosol)
   Genes: 508451_._26_._peg_._1068 and 508451_._26_._peg_._1068

2. 5,10-Methenyltetrahydrofolate 5-hydrolase(decyclizing), EC 3.5.4.9
   H2O + 5-10-Methenyltetrahydrofolate <=> H+ + 10-Formyltetrahydrofolate  (cytosol)
   Genes: 508451_._26_._peg_._1493 or (508451_._26_._peg_._1068 and 508451_._26_._peg_._1068)

3. Formate:tetrahydrofolate ligase (ADP-forming), EC 6.3.4.3
   ATP + Formate + Tetrahydrofolate <=> ADP + Phosphate + 10-Formyltetrahydrofolate  (cytosol)
   Genes: 508451_._26_._peg_._1493

4. 5-Formyltetrahydrofolate:L-glutamate N-formiminotransferase, EC 2.1.2.5
   L-Glutamate + 5-Formyltetrahydrofolate <=> H+ + Tetrahydrofolate + N-Formyl-L-glutamate  (cytosol)
   Genes: 508451_._26_._peg_._1058

5. 5,6,7,8-Tetrahydrofolate:NADP+ oxidoreductase, EC 1.5.1.3
   NADP + Tetrahydrofolate <=> NADPH + H+ + Dihydrofolate  (cytosol)
   Genes: 508451_._26_._peg_._987

6. Dihydrofolate:NADP+ oxidoreductase, EC 1.5.1.3
   NADP + Dihydrofolate <=> NADPH + H+ + Folate  (cytosol)
   Genes: 508451_._26_._peg_._987

7. 5-Formyltetrahydrofolate cyclo-ligase (ADP-forming), EC 6.3.3.2
   ATP + 5-Formyltetrahydrofolate => ADP + Phosphate + 5-10-Methenyltetrahydrofolate  (cytosol)
   Genes: 508451_._26_._peg_._1258

8. 5-methyltetrahydrofolate:NAD+ oxidoreductase, EC 1.5.1.20
   NADH + H+ + 5-10-Methylenetetrahydrofolate => NAD + 5-Methyltetrahydrofolate  (cytosol)

Subsystem: One carbon pool by folate